Pathway: Propanoate metabolism - Acidovorax sp. 1608163
KEGG pathway acio00640
Organism: Acidovorax sp. 1608163 (Prokaryotes > Bacteria > Betaproteobacteria > Acidovorax)
Derived from the reference map by orthology, which does not show that the pathway is active here.
Only part of this genome's gene assignments is listed here.
Class: Metabolism > Carbohydrate metabolism

Methylcitrate cycle (module M00982, partly present)
1) Oxaloacetate + Propanoyl-CoA <=> 2-Methylcitrate. 2-Methylcitrate + CoA <=> Propanoyl-CoA + Oxaloacetate + H2O (R00931, EC 2.3.3.5). Catalysed by 2-methylcitrate synthase: EAG14_15305.
2) 2-Methylcitrate => 2-Methyl-trans-aconitate. 2-Methylcitrate <=> 2-Methyl-trans-aconitate + H2O (R11263, EC 4.2.1.117). Catalysed by 2-methylcitrate dehydratase (2-methyl-trans-aconitate forming): acnD (EAG14_15310).
3) 2-Methyl-trans-aconitate <=> (Z)-But-2-ene-1,2,3-tricarboxylate (R11264, EC 5.3.3.-). Catalysed by 2-methylaconitate isomerase: prpF (EAG14_15315).
4) (Z)-But-2-ene-1,2,3-tricarboxylate <=> (2S,3R)-3-Hydroxybutane-1,2,3-tricarboxylate. (2S,3R)-3-Hydroxybutane-1,2,3-tricarboxylate <=> (Z)-But-2-ene-1,2,3-tricarboxylate + H2O (R04425, EC 4.2.1.99). Catalysed by aconitate hydratase 2 / 2-methylisocitrate dehydratase: acnB (EAG14_12255); aconitate hydratase A / 2-methylisocitrate dehydratase: EAG14_13735.
5) (2S,3R)-3-Hydroxybutane-1,2,3-tricarboxylate <=> Succinate. (2S,3R)-3-Hydroxybutane-1,2,3-tricarboxylate <=> Pyruvate + Succinate (R00409, EC 4.1.3.30). Catalysed by isocitrate/methylisocitrate lyase: aceA (EAG14_07170).
6) Succinate => Fumarate. Quinone + Succinate <=> Hydroquinone + Fumarate (R02164, EC 1.3.5.1). Catalysed by succinate dehydrogenase iron-sulfur subunit: EAG14_12295; succinate dehydrogenase cytochrome b subunit: sdhC (EAG14_12280); succinate dehydrogenase membrane anchor subunit: sdhD (EAG14_12285).
7) Fumarate => (S)-Malate. (S)-Malate <=> Fumarate + H2O (R01082, EC 4.2.1.2). Catalysed by fumarate hydratase, class I: EAG14_07800; fumarate hydratase, class II: fumC (EAG14_07805).
8) (S)-Malate => Oxaloacetate. (S)-Malate + NAD+ <=> Oxaloacetate + NADH + H+ (R00342, EC 1.1.1.37). Catalysed by malate dehydrogenase: EAG14_12270.

Propanoyl-CoA metabolism, propanoyl-CoA => succinyl-CoA (module M00741, partly present)
1) Propanoyl-CoA => (S)-Methylmalonyl-CoA. ATP + Propanoyl-CoA + HCO3- <=> ADP + Orthophosphate + (S)-Methylmalonyl-CoA (R01859, EC 6.4.1.3). Catalysed by propionyl-CoA carboxylase alpha subunit: EAG14_10075; propionyl-CoA carboxylase beta subunit: EAG14_10065; acetyl-CoA/propionyl-CoA/long-chain acyl-CoA carboxylase, biotin carboxylase, biotin carboxyl carrier protein: EAG14_14220.
2) (S)-Methylmalonyl-CoA <=> (R)-Methylmalonyl-CoA. Reaction R02765.
3) (R)-Methylmalonyl-CoA <=> Succinyl-CoA (R00833, EC 5.4.99.2). Catalysed by methylmalonyl-CoA mutase: EAG14_10050.

Further reactions
Propanoyl-CoA <=> Propenoyl-CoA. Electron-transferring flavoprotein + Propanoyl-CoA <=> Reduced electron-transferring flavoprotein + Propenoyl-CoA (R04432, EC 1.3.8.1). Catalysed by butyryl-CoA dehydrogenase: EAG14_03050.
Propenoyl-CoA <=> 3-Hydroxypropionyl-CoA. 3-Hydroxypropionyl-CoA <=> Propenoyl-CoA + H2O (R03045, EC 4.2.1.17). Catalysed by enoyl-CoA hydratase: EAG14_15775.
3-Oxopropanoate => Acetyl-CoA. 3-Oxopropanoate + CoA + NAD+ <=> Acetyl-CoA + CO2 + NADH + H+ (R00705, EC 1.2.1.18, 1.2.1.27). Catalysed by malonate-semialdehyde dehydrogenase (acetylating) / methylmalonate-semialdehyde dehydrogenase: EAG14_09565, EAG14_22250.
3-Oxopropanoate => Acetyl-CoA. 3-Oxopropanoate + CoA + NADP+ <=> Acetyl-CoA + CO2 + NADPH + H+ (R00706, EC 1.2.1.18). Catalysed by malonate-semialdehyde dehydrogenase (acetylating) / methylmalonate-semialdehyde dehydrogenase: EAG14_09565, EAG14_22250.
Propanoyl-CoA <=> Propionyladenylate. Propionyladenylate + CoA <=> AMP + Propanoyl-CoA (R00926, EC 6.2.1.1). Catalysed by acetyl-CoA synthetase: acs (EAG14_07815).
Propionyladenylate <=> Propanoate. ATP + Propanoate <=> Diphosphate + Propionyladenylate (R01354, EC 6.2.1.1). Catalysed by acetyl-CoA synthetase: acs.
Enzyme N6-(dihydrolipoyl)lysine => Enzyme N6-(lipoyl)lysine. Enzyme N6-(dihydrolipoyl)lysine + NAD+ <=> Enzyme N6-(lipoyl)lysine + NADH + H+ (R07618, EC 1.8.1.4). Catalysed by dihydrolipoyl dehydrogenase: lpdA (EAG14_10650), lpdA (EAG14_11230).
3-Oxopropanoate <=> beta-Alanine. L-Alanine + 3-Oxopropanoate <=> Pyruvate + beta-Alanine (R00907, EC 2.6.1.18). Catalysed by beta-alanine--pyruvate transaminase: EAG14_22240.
Acetyl-CoA => Malonyl-CoA. ATP + Acetyl-CoA + HCO3- <=> ADP + Orthophosphate + Malonyl-CoA (R00742, EC 6.4.1.2). Catalysed by acetyl-CoA carboxylase, biotin carboxylase subunit: accC (EAG14_04735); acetyl-CoA carboxylase carboxyl transferase subunit alpha: EAG14_11875; acetyl-CoA carboxylase carboxyl transferase subunit beta: EAG14_16510; acetyl-CoA/propionyl-CoA/long-chain acyl-CoA carboxylase, biotin carboxylase, biotin carboxyl carrier protein: EAG14_14220.
Malonyl-CoA => Acetyl-CoA. Malonyl-CoA <=> Acetyl-CoA + CO2 (R00233, EC 4.1.1.9). Catalysed by malonyl-CoA decarboxylase: EAG14_07880.
(S)-Methylmalonate semialdehyde => Propanoyl-CoA. (S)-Methylmalonate semialdehyde + CoA + NAD+ <=> Propanoyl-CoA + CO2 + NADH + H+ (R00935, EC 1.2.1.27). Catalysed by malonate-semialdehyde dehydrogenase (acetylating) / methylmalonate-semialdehyde dehydrogenase: EAG14_09565, EAG14_22250.
Succinate <=> Succinyl-CoA. ATP + Succinate + CoA <=> ADP + Orthophosphate + Succinyl-CoA (R00405, EC 6.2.1.5). Catalysed by succinyl-CoA synthetase alpha subunit: sucD (EAG14_22445); succinyl-CoA synthetase beta subunit: EAG14_22440.
2-Hydroxybutanoic acid <=> 2-Oxobutanoate. 2-Hydroxybutanoic acid + NAD+ <=> 2-Oxobutanoate + NADH + H+ (R01000, EC 1.1.1.27). Catalysed by L-lactate dehydrogenase: EAG14_20485.
